Pathway: Metabolic pathways - Benincasa hispida (wax gourd) (part 8 of 13)
KEGG pathway bhj01100
Organism: Benincasa hispida (wax gourd) (Eukaryotes > Plants > Eudicots > Cucumber family)
Projected from a reference pathway through KEGG orthologs, so not all of it need apply to this organism.

## Further reactions
Testosterone <=> Dihydrotestosterone. Dihydrotestosterone + NADP+ <=> Testosterone + NADPH + H+ (R02497, EC 1.3.1.22). Catalysed by 3-oxo-5-alpha-steroid 4-dehydrogenase 3 / polyprenol reductase: 120078230.
1D-myo-Inositol 1,3,4,5-tetrakisphosphate <=> 1D-myo-Inositol 1,3,4-trisphosphate. 1D-myo-Inositol 1,3,4,5-tetrakisphosphate + H2O <=> 1D-myo-Inositol 1,3,4-trisphosphate + Orthophosphate (R03430, EC 3.1.3.56). Catalysed by type I inositol polyphosphate 5-phosphatase IP5P1/2: IP5PII (120090505).
1D-myo-Inositol 1,3,4-trisphosphate <=> D-myo-Inositol 3,4-bisphosphate. 1D-myo-Inositol 1,3,4-trisphosphate + H2O <=> D-myo-Inositol 3,4-bisphosphate + Orthophosphate (R03427, EC 3.1.3.57). Catalysed by 3'(2'), 5'-bisphosphate nucleotidase / inositol polyphosphate 1-phosphatase: 120072626.
1D-myo-Inositol 3-phosphate <=> myo-Inositol. 1D-myo-Inositol 3-phosphate + H2O <=> myo-Inositol + Orthophosphate (R01187, EC 3.1.3.25). Catalysed by myo-inositol-1(or 4)-monophosphatase: IMPL1 (120083018); inositol-phosphate phosphatase / L-galactose 1-phosphate phosphatase: 120073866, 120084238; inositol-phosphate phosphatase / L-galactose 1-phosphate phosphatase / histidinol-phosphatase: IMPL2.
L-Arginine <=> Agmatine. L-Arginine <=> Agmatine + CO2 (R00566, EC 4.1.1.19). Catalysed by arginine decarboxylase: ADC2 (120087618).
N4-Acetylaminobutanal <=> 4-Acetamidobutanoate. N4-Acetylaminobutanal + NAD+ + H2O <=> 4-Acetamidobutanoate + NADH + H+ (R05050, EC 1.2.1.3). Catalysed by aldehyde dehydrogenase (NAD+): ALDH3F1, 120072304, 120080226, 120086827, 120087223, 120087742; aldehyde dehydrogenase family 7 member A1: ALDH7B4.
5-Hydroxy-L-tryptophan <=> Serotonin. 5-Hydroxy-L-tryptophan <=> Serotonin + CO2 (R02701, EC 4.1.1.28). Catalysed by aromatic-L-amino-acid/L-tryptophan decarboxylase: AAS, 120082851.
3,4-Dihydroxy-L-phenylalanine <=> Dopamine. 3,4-Dihydroxy-L-phenylalanine <=> Dopamine + CO2 (R02080, EC 4.1.1.28). Catalysed by aromatic-L-amino-acid/L-tryptophan decarboxylase: AAS, 120082851.
Adenylyl sulfate <=> 3'-Phosphoadenylyl sulfate. ATP + Adenylyl sulfate <=> ADP + 3'-Phosphoadenylyl sulfate (R00509, EC 2.7.1.25). Catalysed by adenylylsulfate kinase: APK4 (120072496), 120089983, APK3 (120090217), 120090218; 3'-phosphoadenosine 5'-phosphosulfate synthase: 120083574, APS2, 120092961.
[Lipoyl-carrier protein E2]-N6-octanoyl-L-lysine <=> Enzyme N6-(dihydrolipoyl)lysine. [Lipoyl-carrier protein E2]-N6-octanoyl-L-lysine + [Fe-S] cluster scaffold protein carrying a [4Fe-4S]2+ cluster + 2 S-Adenosyl-L-methionine + 2 Reduced [2Fe-2S] ferredoxin + 8 H+ <=> Enzyme N6-(dihydrolipoyl)lysine + [Fe-S] cluster scaffold protein + 2 Hydrogen sulfide + 4 Fe2+ + 2 L-Methionine + 2 5'-Deoxyadenosine + 2 Oxidized [2Fe-2S] ferredoxin (R12423, EC 2.8.1.8). Catalysed by lipoyl synthase: 120077850, 120082212.
2,5-Dioxopentanoate <=> 2-Oxoglutarate. 2,5-Dioxopentanoate + NADP+ + H2O <=> 2-Oxoglutarate + NADPH + H+ (R00264, EC 1.2.1.3). Catalysed by aldehyde dehydrogenase (NAD+): ALDH3F1, 120072304, 120080226, 120086827, 120087223, 120087742.
GMP <=> Guanosine. GMP + H2O <=> Guanosine + Orthophosphate (R01227, EC 3.1.3.5). Catalysed by 5'/3'-nucleotidase: 120068808, 120070167.
Canthaxanthin <=> Phoenicoxanthin. Canthaxanthin + 2 Reduced ferredoxin + H+ + Oxygen <=> Phoenicoxanthin + 2 Oxidized ferredoxin + H2O (R07568, EC 1.14.15.24). Catalysed by beta-carotene 3-hydroxylase: 120069730, 120092958.
Phoenicoxanthin <=> Astaxanthin. Phoenicoxanthin + 2 Reduced ferredoxin + H+ + Oxygen <=> Astaxanthin + 2 Oxidized ferredoxin + H2O (R07572, EC 1.14.15.24). Catalysed by beta-carotene 3-hydroxylase: 120069730, 120092958.
L-Arogenate <=> L-Tyrosine. L-Arogenate + NADP+ <=> L-Tyrosine + CO2 + NADPH + H+ (R00733, EC 1.3.1.78). Catalysed by arogenate dehydrogenase (NADP+), plant: 120080457.
Naringenin <=> Dihydrokaempferol. Naringenin + 2-Oxoglutarate + Oxygen <=> Dihydrokaempferol + Succinate + CO2 (R02444, EC 1.14.11.9). Catalysed by naringenin 3-dioxygenase: 120068304, F3H (120069023).
alpha-D-Glucose 6-phosphate <=> D-Glucose 1-phosphate. D-Glucose 1-phosphate <=> alpha-D-Glucose 6-phosphate (R00959, EC 5.4.2.2). Catalysed by phosphoglucomutase: 120092522, PGM.
Phosphatidyl-N-methylethanolamine <=> Phosphatidyl-N-dimethylethanolamine. S-Adenosyl-L-methionine + Phosphatidyl-N-methylethanolamine <=> S-Adenosyl-L-homocysteine + Phosphatidyl-N-dimethylethanolamine (R03424, EC 2.1.1.71). Catalysed by phosphatidyl-N-methylethanolamine N-methyltransferase: 120090045.
Phosphatidyl-N-dimethylethanolamine <=> Phosphatidylcholine. S-Adenosyl-L-methionine + Phosphatidyl-N-dimethylethanolamine <=> S-Adenosyl-L-homocysteine + Phosphatidylcholine (R01320, EC 2.1.1.71). Catalysed by phosphatidyl-N-methylethanolamine N-methyltransferase: 120090045.
L-Glutamate 5-semialdehyde <=> L-Glutamate. L-Glutamate 5-semialdehyde + NADP+ + H2O <=> L-Glutamate + NADPH + H+ (R13148, EC 1.2.1.88). Catalysed by 1-pyrroline-5-carboxylate dehydrogenase: ALDH12A1 (120083554).
D-Mannose <=> D-Mannose 6-phosphate. ATP + D-Mannose <=> ADP + D-Mannose 6-phosphate (R01326, EC 2.7.1.1). Catalysed by hexokinase: HXK2, 120071871, HKL3, 120079453, HXK3, HKL1.
Lactosylceramide <=> Globotriaosylceramide. UDP-D-galactose + Lactosylceramide <=> UDP + Globotriaosylceramide (R05960, EC 2.4.1.228). Catalysed by lactosylceramide 4-alpha-galactosyltransferase: 120090207, 120091871.
UDP-glucuronate <=> UDP-D-galacturonate (R01385, EC 5.1.3.6). Catalysed by UDP-glucuronate 4-epimerase: GAE6 (120067277), GAE4 (120068506), GAE5 (120069202), 120070888, 120071862, GAE1 (120079994).
Hexadecanoic acid <=> Palmitoyl-CoA. ATP + Hexadecanoic acid + CoA <=> AMP + Palmitoyl-CoA + Diphosphate (R01280, EC 6.2.1.3). Catalysed by long-chain-fatty-acid---CoA ligase: 120067058, 120068522, 120069184, 120074475, LACS8 (120077174), LACS9 (120086062), LACS2 (120088317), 120089740.
Ubiquinone + NADH + H+ => Ubiquinol + NAD+. Ubiquinone + NADH + H+ + 4 H+ <=> Ubiquinol + NAD+ + 4 H+ (R11945, EC 7.1.1.2). Catalysed by NADH-ubiquinone oxidoreductase chain 1: 120079171, 120087066; NADH-ubiquinone oxidoreductase chain 2: 120070876; NADH-ubiquinone oxidoreductase chain 3: 120084052, 120088816, 120089847; NADH-ubiquinone oxidoreductase chain 5: 120085313; NADH dehydrogenase (ubiquinone) Fe-S protein 1: EMB1467 (120081976); NADH dehydrogenase (ubiquinone) Fe-S protein 7: 120085810; NADH dehydrogenase (ubiquinone) Fe-S protein 8: 120077805; NADH dehydrogenase (ubiquinone) flavoprotein 1: CI51 (120077989); NADH dehydrogenase (ubiquinone) flavoprotein 2: 120070363; NAD(P)H-quinone oxidoreductase subunit 1: ndhA (65340088); NAD(P)H-quinone oxidoreductase subunit 2: ndhB (65340075), ndhB (65340107); NAD(P)H-quinone oxidoreductase subunit 3: ndhC (65340030); NAD(P)H-quinone oxidoreductase subunit 4: ndhD (65340093); NAD(P)H-quinone oxidoreductase subunit 4L: ndhE (65340091); NAD(P)H-quinone oxidoreductase subunit 5: ndhF (65340097); NAD(P)H-quinone oxidoreductase subunit 6: ndhG (65340090); NAD(P)H-quinone oxidoreductase subunit H: 120072081, ndhH (65340087); NAD(P)H-quinone oxidoreductase subunit I: ndhI (65340089); NAD(P)H-quinone oxidoreductase subunit J: ndhJ (65340028); NAD(P)H-quinone oxidoreductase subunit K: ndhK (65340029).
Ubiquinone + Succinate <=> Ubiquinol + Fumarate (R13223, EC 1.3.5.1). Catalysed by succinate dehydrogenase (ubiquinone) flavoprotein subunit: SDH1-1; succinate dehydrogenase (ubiquinone) iron-sulfur subunit: SDH2-3, SDH2-2.
D-Ribose 5-phosphate <=> 5-Phospho-alpha-D-ribose 1-diphosphate. ATP + D-Ribose 5-phosphate <=> AMP + 5-Phospho-alpha-D-ribose 1-diphosphate (R01049, EC 2.7.6.1). Catalysed by ribose-phosphate pyrophosphokinase: 120070040, 120092166.
(Glc)3 (GlcNAc)2 (Man)9 (PP-Dol)1 + Protein asparagine <=> Dolichyl diphosphate + (Glc)3 (GlcNAc)2 (Man)9 (Asn)1. Protein asparagine + G00008 <=> Dolichyl diphosphate + G00009 (R05976, EC 2.4.99.18). Catalysed by dolichyl-diphosphooligosaccharide---protein glycosyltransferase: STT3A (120071298), STT3B (120083040); dolichyl-diphosphooligosaccharide---protein glycosyltransferase subunit 1 (ribophorin I): 120076349, 120082149; dolichyl-diphosphooligosaccharide---protein glycosyltransferase subunit 2 (ribophorin II): HAP6 (120083077); dolichyl-diphosphooligosaccharide---protein glycosyltransferase subunit DAD1/OST2: DAD2 (120080901); dolichyl-diphosphooligosaccharide---protein glycosyltransferase subunit DDOST/WBP1: DGL1 (120089500).
ADP + Orthophosphate <=> ATP + H2O. ATP + H2O <=> ADP + Orthophosphate (R00086, EC 3.6.1.15, 3.6.1.5). Catalysed by apyrase: 120079810; nucleoside-triphosphatase: 120091070; apyrase: 120073155, 120085487.
Plastoquinol + Oxidized plastocyanin => Plastoquinone + Reduced plastocyanin. Plastoquinol + 2 Oxidized plastocyanin + 2 H+ <=> Plastoquinone + 2 Reduced plastocyanin + 4 H+ (R03817, EC 7.1.1.6). Catalysed by cytochrome b6-f complex iron-sulfur subunit: PETC (120078393), 120083924.
Plastoquinone + H2O => Plastoquinol + Oxygen. 2 H2O + 2 Plastoquinone + 4 hn <=> Oxygen + 2 Plastoquinol (R09503, EC 1.10.3.9). Catalysed by photosystem II P680 reaction center D1 protein: 120075597, 120092452, psbA (65339988); photosystem II P680 reaction center D2 protein: 120079101, 120089099, psbD (65340013).
Reduced plastocyanin + Oxidized ferredoxin => Oxidized plastocyanin + Reduced ferredoxin. Reduced plastocyanin + Oxidized ferredoxin + hn <=> Oxidized plastocyanin + Reduced ferredoxin (R09542, EC 1.97.1.12). Catalysed by photosystem I P700 chlorophyll a apoprotein A1: psaA (65340021); photosystem I P700 chlorophyll a apoprotein A2: psaB (65340020); photosystem I iron-sulfur center: psaC (65340092).
D-Ribose 5-phosphate + D-Glyceraldehyde 3-phosphate + L-Glutamine <=> Pyridoxal phosphate. D-Ribose 5-phosphate + D-Glyceraldehyde 3-phosphate + L-Glutamine <=> Pyridoxal phosphate + L-Glutamate + 3 H2O + Orthophosphate (R10089, EC 4.3.3.6). Catalysed by pyridoxal 5'-phosphate synthase pdxS subunit: 120085236, 120088392, 120090175; pyridoxal 5'-phosphate synthase pdxT subunit: PDX2 (120087567).
L-Lysine <=> N6-(L-1,3-Dicarboxypropyl)-L-lysine. N6-(L-1,3-Dicarboxypropyl)-L-lysine + NADP+ + H2O <=> L-Lysine + 2-Oxoglutarate + NADPH + H+ (R00716, EC 1.5.1.8). Catalysed by alpha-aminoadipic semialdehyde synthase: 120071235.
N6-(L-1,3-Dicarboxypropyl)-L-lysine <=> L-2-Aminoadipate 6-semialdehyde. N6-(L-1,3-Dicarboxypropyl)-L-lysine + NAD+ + H2O <=> L-Glutamate + L-2-Aminoadipate 6-semialdehyde + NADH + H+ (R02313, EC 1.5.1.9). Catalysed by alpha-aminoadipic semialdehyde synthase: 120071235.
L-2-Aminoadipate 6-semialdehyde <=> L-2-Aminoadipate. L-2-Aminoadipate 6-semialdehyde + NAD+ + H2O <=> L-2-Aminoadipate + NADH + H+ (R03102, EC 1.2.1.31). Catalysed by aldehyde dehydrogenase family 7 member A1: ALDH7B4.
L-2-Aminoadipate 6-semialdehyde <=> L-2-Aminoadipate. L-2-Aminoadipate 6-semialdehyde + NADP+ + H2O <=> L-2-Aminoadipate + NADPH + H+ (R03103, EC 1.2.1.31). Catalysed by aldehyde dehydrogenase family 7 member A1: ALDH7B4.
2-Oxoadipate <=> Glutaryl-CoA. 2-Oxoadipate + CoA + NAD+ <=> Glutaryl-CoA + CO2 + NADH + H+ (R01933, EC 1.2.1.-). Catalysed by dihydrolipoyl dehydrogenase: 120068211, 120068470, 120082158; 2-oxoglutarate dehydrogenase E2 component (dihydrolipoamide succinyltransferase): 120085665.
Malonyl-[acyl-carrier protein] + Hexadecanoyl-[acp] <=> 3-Oxostearoyl-[acp]. Hexadecanoyl-[acp] + Malonyl-[acyl-carrier protein] <=> 3-Oxostearoyl-[acp] + Acyl-carrier protein + CO2 (R07762, EC 2.3.1.179). Catalysed by 3-oxoacyl-[acyl-carrier-protein] synthase II: FAB1, KASI, 120088375.
3-Oxostearoyl-[acp] <=> (3R)-3-Hydroxyoctadecanoyl-[acyl-carrier protein]. 3-Oxostearoyl-[acp] + NADPH + H+ <=> (3R)-3-Hydroxyoctadecanoyl-[acyl-carrier protein] + NADP+ (R07763, EC 1.1.1.100). Catalysed by 3-oxoacyl-[acyl-carrier protein] reductase: 120074199, 120074934, 120091405.
(3R)-3-Hydroxyoctadecanoyl-[acyl-carrier protein] <=> (2E)-Octadecenoyl-[acp]. (3R)-3-Hydroxyoctadecanoyl-[acyl-carrier protein] <=> (2E)-Octadecenoyl-[acp] + H2O (R07764, EC 2.3.1.-, 4.2.1.-). Catalysed by 3-hydroxyacyl-[acyl-carrier-protein] dehydratase: 120092139.
(2E)-Octadecenoyl-[acp] <=> Octadecanoyl-[acyl-carrier protein]. (2E)-Octadecenoyl-[acp] + NADH + H+ <=> Octadecanoyl-[acyl-carrier protein] + NAD+ (R07765, EC 1.3.1.9). Catalysed by enoyl-[acyl-carrier protein] reductase I: 120071562, 120089455.
Octadecanoyl-[acyl-carrier protein] <=> Octadecanoic acid. Octadecanoyl-[acyl-carrier protein] + H2O <=> Acyl-carrier protein + Octadecanoic acid (R08163, EC 3.1.2.14). Catalysed by fatty acyl-ACP thioesterase A: 120086423.
Octanoyl-[acp] <=> Octanoic acid. Octanoyl-[acp] + H2O <=> Acyl-carrier protein + Octanoic acid (R08157, EC 3.1.2.21). Catalysed by fatty acyl-ACP thioesterase B: 120071362, 120080246, 120083717.
Decanoyl-[acp] <=> Decanoic acid. Decanoyl-[acp] + H2O <=> Acyl-carrier protein + Decanoic acid (R08158, EC 3.1.2.21). Catalysed by fatty acyl-ACP thioesterase B: 120071362, 120080246, 120083717.
Tetradecanoyl-[acp] <=> Tetradecanoic acid. Tetradecanoyl-[acp] + H2O <=> Acyl-carrier protein + Tetradecanoic acid (R08159, EC 3.1.2.14). Catalysed by fatty acyl-ACP thioesterase B: 120071362, 120080246, 120083717.
Hexadecanoyl-[acp] <=> Hexadecanoic acid. Hexadecanoyl-[acp] + H2O <=> Acyl-carrier protein + Hexadecanoic acid (R01706, EC 3.1.2.14). Catalysed by fatty acyl-ACP thioesterase B: 120071362, 120080246, 120083717.
Hexadecanoic acid <=> Palmitoyl-CoA. Palmitoyl-CoA + H2O <=> CoA + Hexadecanoic acid (R01274, EC 3.1.2.2, 3.1.2.22). Catalysed by acyl-coenzyme A thioesterase 1/2/4: 120092474; palmitoyl-protein thioesterase: 120068502, 120090383.
Palmitoyl-CoA + Retinol <=> CoA + Retinyl palmitate (R02367, EC 2.3.1.76). Catalysed by diacylglycerol O-acyltransferase 1: TAG1.
Retinol <=> Retinal. Retinol + NAD+ <=> Retinal + NADH + H+ (R02124, EC 1.1.1.1). Catalysed by alcohol dehydrogenase: 120067982, 120083757; S-(hydroxymethyl)glutathione dehydrogenase / alcohol dehydrogenase: HOT5 (120068592), 120075432, 120075669, 120075670.
Links beta-Carotene and Zeaxanthin. beta-Carotene + 4 Reduced ferredoxin + 2 H+ + 2 Oxygen <=> Zeaxanthin + 4 Oxidized ferredoxin + 2 H2O (R09747, EC 1.14.15.24). Catalysed by beta-carotene 3-hydroxylase: 120069730, 120092958.
Links Retinol and Retinyl ester. Acyl-CoA + Retinol <=> CoA + Retinyl ester (R02366, EC 2.3.1.76). Catalysed by diacylglycerol O-acyltransferase 1: TAG1.
11-cis-Retinol <=> 11-cis-Retinyl palmitate. Palmitoyl-CoA + 11-cis-Retinol <=> CoA + 11-cis-Retinyl palmitate (R08381, EC 2.3.1.76). Catalysed by diacylglycerol O-acyltransferase 1: TAG1.
Retinol <=> Retinal. Retinol + NADP+ <=> Retinal + NADPH + H+ (R08379, EC 1.1.1.300). Catalysed by dehydrogenase/reductase SDR family member 4: IBR1 (120082711); retinol dehydrogenase 12: 120089798.
Hexadecanoic acid <=> 16-Hydroxypalmitate. Hexadecanoic acid + [Reduced NADPH---hemoprotein reductase] + Oxygen <=> 16-Hydroxypalmitate + [Oxidized NADPH---hemoprotein reductase] + H2O (R09451, EC 1.14.-.-). Catalysed by fatty acid omega-hydroxylase: CYP86A7 (120068558), CYP86A8 (120092982).
CoA <=> Acyl-carrier protein. CoA + Apo-[acyl-carrier protein] <=> Adenosine 3',5'-bisphosphate + Acyl-carrier protein (R01625, EC 2.7.8.-). Catalysed by 4'-phosphopantetheinyl transferase: 120076568, 120080815.
Pantetheine 4'-phosphate <=> Dephospho-CoA. Dephospho-CoA + H2O <=> Pantetheine 4'-phosphate + AMP (R03036, EC 3.6.1.9). Catalysed by ectonucleotide pyrophosphatase/phosphodiesterase family member 1/3: 120080174.
Hexadecanoyl-[acp] <=> Hexadecenoyl-[acyl-carrier protein]. Hexadecanoyl-[acp] + 2 Reduced ferredoxin + Oxygen + 2 H+ <=> Hexadecenoyl-[acyl-carrier protein] + 2 Oxidized ferredoxin + 2 H2O (R08161, EC 1.14.19.2). Catalysed by acyl-[acyl-carrier protein] desaturase: 120075193, 120075646, 120080229.
Hexadecenoyl-[acyl-carrier protein] <=> (9Z)-Hexadecenoic acid. Hexadecenoyl-[acyl-carrier protein] + H2O <=> Acyl-carrier protein + (9Z)-Hexadecenoic acid (R08162, EC 3.1.2.14). Catalysed by fatty acyl-ACP thioesterase A: 120086423.
Acetyl-CoA <=> Malonyl-CoA. Malonyl-CoA <=> Acetyl-CoA + CO2 (R00233, EC 4.1.1.9). Catalysed by malonyl-CoA decarboxylase: 120082509.
Malonyl-CoA <=> Very-long-chain 3-oxoacyl-CoA. Very-long-chain acyl-CoA + Malonyl-CoA <=> Very-long-chain 3-oxoacyl-CoA + CO2 + CoA (R10825, EC 2.3.1.199). Catalysed by 3-ketoacyl-CoA synthase: 120069716, KCS1 (120070313), KCS11 (120071086), 120072283, 120076586, 120076666, KCS19 (120081149), 120081505, 120082037, 120082767, KCS10 (120085719), KCS20 (120087953), 120089423, KCS7 (120090277).
Acetoacetyl-CoA <=> (S)-3-Hydroxybutanoyl-CoA. (S)-3-Hydroxybutanoyl-CoA + NADP+ <=> Acetoacetyl-CoA + NADPH + H+ (R01976, EC 1.1.1.157). Catalysed by 3-hydroxybutyryl-CoA dehydrogenase: 120070314.
beta-Sitosterol <=> Stigmasterol. beta-Sitosterol + NADPH + H+ + Oxygen <=> Stigmasterol + NADP+ + 2 H2O (R07489, EC 1.14.19.41). Catalysed by sterol 22-desaturase: 120074625.
Episterol <=> 5,7,24(28)-Ergostatrienol. Episterol + 2 Ferrocytochrome b5 + Oxygen + 2 H+ <=> 5,7,24(28)-Ergostatrienol + 2 Ferricytochrome b5 + 2 H2O (R07505). Catalysed by Delta7-sterol 5-desaturase: 120082841.
24-Methylenecholesterol <=> 24-epi-Campesterol. 24-Methylenecholesterol + NADPH + H+ <=> 24-epi-Campesterol + NADP+ (R11096, EC 1.3.1.-). Catalysed by Delta24-sterol reductase: 120070196, DWF1.
24-epi-Campesterol <=> Brassicasterol. 24-epi-Campesterol + NADPH + H+ + Oxygen <=> Brassicasterol + NADP+ + 2 H2O (R11097, EC 1.14.19.41). Catalysed by sterol 22-desaturase: 120074625.
Carnosine <=> beta-Alanyl-N(pi)-methyl-L-histidine. S-Adenosyl-L-methionine + Carnosine <=> S-Adenosyl-L-homocysteine + beta-Alanyl-N(pi)-methyl-L-histidine (R02144, EC 2.1.1.22). Catalysed by carnosine N-methyltransferase: 120085925.
Methylmalonate <=> (R)-Methylmalonyl-CoA. Methylmalonate + CoA + ATP <=> (R)-Methylmalonyl-CoA + AMP + Diphosphate (R03383, EC 6.2.1.-). Catalysed by malonyl-CoA/methylmalonyl-CoA synthetase: AAE13 (120090959).
Propanoyl-CoA <=> 2-Methylacetoacetyl-CoA. Propanoyl-CoA + Acetyl-CoA <=> CoA + 2-Methylacetoacetyl-CoA (R00927, EC 2.3.1.16). Catalysed by acetyl-CoA acyltransferase 1: PKT4, KAT5, 120092446.
Propanoyl-CoA <=> Enzyme N6-(S-propyldihydrolipoyl)lysine. Propanoyl-CoA + Enzyme N6-(dihydrolipoyl)lysine <=> CoA + Enzyme N6-(S-propyldihydrolipoyl)lysine (R10998, EC 2.3.1.168). Catalysed by 2-oxoisovalerate dehydrogenase E2 component (dihydrolipoyl transacylase): BCE2.
L-Glutamate <=> L-Glutamine. L-Glutamine + H2O <=> L-Glutamate + Ammonia (R00256, EC 6.3.5.5). Catalysed by carbamoyl-phosphate synthase large subunit: CARB; carbamoyl-phosphate synthase small subunit: CARA.
2-Oxoglutaramate <=> 2-Oxoglutarate. 2-Oxoglutaramate + H2O <=> 2-Oxoglutarate + Ammonia (R00269, EC 3.5.1.3). Catalysed by omega-amidase: 120086355.
2-Oxoglutarate <=> L-Glutamate. 2 L-Glutamate + NAD+ <=> L-Glutamine + 2-Oxoglutarate + NADH + H+ (R00093, EC 1.4.1.14). Catalysed by glutamate synthase (NADH): GLT1 (120081937).
L-Glutamate <=> (S)-1-Pyrroline-5-carboxylate. (S)-1-Pyrroline-5-carboxylate + NAD+ + 2 H2O <=> L-Glutamate + NADH + H+ (R00707, EC 1.2.1.88). Catalysed by 1-pyrroline-5-carboxylate dehydrogenase: ALDH12A1.
2-Oxoglutarate <=> L-Glutamate. L-Glutamate + NAD+ + H2O <=> 2-Oxoglutarate + Ammonia + NADH + H+ (R00243, EC 1.4.1.3). Catalysed by glutamate dehydrogenase (NAD(P)+): 120067746, 120071931, 120073253.
Glyoxylate <=> Glycolate. Glycolate + NADP+ <=> Glyoxylate + NADPH + H+ (R00465, EC 1.1.1.79). Catalysed by glyoxylate/hydroxypyruvate reductase: 120069773, 120075557, 120084891, 120085979, 120089098; glyoxylate/succinic semialdehyde reductase: 120083818, 120091751.
(4R)-4-Hydroxy-2-oxoglutarate <=> L-erythro-4-Hydroxyglutamate. L-erythro-4-Hydroxyglutamate + 2-Oxoglutarate <=> (4R)-4-Hydroxy-2-oxoglutarate + L-Glutamate (R05052, EC 2.6.1.1). Catalysed by aspartate aminotransferase, chloroplastic: ASP5; aspartate aminotransferase, cytoplasmic: ASP3; aspartate aminotransferase, mitochondrial: 120073366, ASP1.
L-erythro-4-Hydroxyglutamate <=> L-1-Pyrroline-3-hydroxy-5-carboxylate. L-1-Pyrroline-3-hydroxy-5-carboxylate + NAD+ + 2 H2O <=> L-erythro-4-Hydroxyglutamate + NADH + H+ (R04444, EC 1.2.1.88). Catalysed by 1-pyrroline-5-carboxylate dehydrogenase: ALDH12A1.
L-erythro-4-Hydroxyglutamate <=> L-1-Pyrroline-3-hydroxy-5-carboxylate. L-1-Pyrroline-3-hydroxy-5-carboxylate + NADP+ + 2 H2O <=> L-erythro-4-Hydroxyglutamate + NADPH + H+ (R04445, EC 1.2.1.88). Catalysed by 1-pyrroline-5-carboxylate dehydrogenase: ALDH12A1.
L-erythro-4-Hydroxyglutamate <=> L-4-Hydroxyglutamate semialdehyde. L-erythro-4-Hydroxyglutamate + NADH + H+ <=> L-4-Hydroxyglutamate semialdehyde + NAD+ + H2O (R05051, EC 1.2.1.88). Catalysed by 1-pyrroline-5-carboxylate dehydrogenase: ALDH12A1.
L-Serine + Glyoxylate <=> Glycine + Hydroxypyruvate. L-Serine + Pyruvate <=> Hydroxypyruvate + L-Alanine (R00585, EC 2.6.1.51). Catalysed by alanine-glyoxylate transaminase / serine-glyoxylate transaminase / serine-pyruvate transaminase: 120071631, 120088725.
Pyridoxine <=> Pyridoxine phosphate. ATP + Pyridoxine <=> ADP + Pyridoxine phosphate (R01909, EC 2.7.1.35). Catalysed by pyridoxine kinase: SOS4 (120067895).
Pyridoxine <=> Pyridoxine phosphate. Pyridoxine + Orthophosphate <=> Pyridoxine phosphate + H2O (R01911, EC 3.1.3.74). Catalysed by pyridoxal phosphate phosphatase PHOSPHO2: 120070535, 120086447, 120086480.
Glycine <=> L-Threonine. L-Threonine <=> Glycine + Acetaldehyde (R00751, EC 4.1.2.48). Catalysed by threonine aldolase: 120069412, 120069413, 120080521.
Hydrogen cyanide + L-Cysteine <=> 3-Cyano-L-alanine. L-Cysteine + Hydrogen cyanide <=> Hydrogen sulfide + 3-Cyano-L-alanine (R03524, EC 4.4.1.9). Catalysed by L-3-cyanoalanine synthase/ cysteine synthase: CYSC1.
3-Cyano-L-alanine <=> L-Aspartate. 3-Cyano-L-alanine + 2 H2O <=> L-Aspartate + Ammonia (R00486, EC 3.5.5.4). Catalysed by beta-cyano-L-alanine hydratase/nitrilase: 120083021.
Acetate <=> Acetyl adenylate. ATP + Acetate <=> Diphosphate + Acetyl adenylate (R00316, EC 6.2.1.1). Catalysed by acetyl-CoA synthetase: 120068313, 120086652; acetate/butyrate---CoA ligase: AAE7.
Acetyl adenylate <=> Acetyl-CoA. Acetyl adenylate + CoA <=> AMP + Acetyl-CoA (R00236, EC 6.2.1.1). Catalysed by acetyl-CoA synthetase: 120068313, 120086652; acetate/butyrate---CoA ligase: AAE7.
Acetaldehyde <=> Acetate. Acetaldehyde + NAD+ + H2O <=> Acetate + NADH + H+ (R00710, EC 1.2.1.3). Catalysed by aldehyde dehydrogenase (NAD+): ALDH3F1, 120072304, 120080226, 120086827, 120087223, 120087742; aldehyde dehydrogenase family 7 member A1: ALDH7B4.
(R)-Lactate <=> Methylglyoxal. (R)-Lactate <=> Methylglyoxal + H2O (R09796, EC 4.2.1.130). Catalysed by D-lactate dehydratase: DJ1D (120091841).
Pyruvate <=> (R)-Lactate. (R)-Lactate + 2 Ferricytochrome c <=> Pyruvate + 2 Ferrocytochrome c + 2 H+ (R00197, EC 1.1.2.4). Catalysed by D-lactate dehydrogenase (cytochrome): 120090004.
Acetyl phosphate <=> Acetate. Acetyl phosphate + H2O <=> Acetate + Orthophosphate (R00317, EC 3.6.1.7). Catalysed by acylphosphatase: 120073926.
Pyruvate <=> Acetyl-CoA. Pyruvate + CoA + NAD+ <=> Acetyl-CoA + CO2 + NADH + H+ (R00209, EC 1.2.1.104). Catalysed by pyruvate dehydrogenase E1 component subunit alpha: 120067765, 120075660, 120080781; pyruvate dehydrogenase E1 component subunit beta: MAB1 (120067922), 120083247; dihydrolipoyl dehydrogenase: 120068211, 120068470, 120082158; pyruvate dehydrogenase E2 component (dihydrolipoyllysine-residue acetyltransferase): LTA3 (120075428), LTA2 (120081681), EMB3003 (120086559), 120090629.
Pyruvate <=> (S)-Lactate. (S)-Lactate + NAD+ <=> Pyruvate + NADH + H+ (R00703, EC 1.1.1.27). Catalysed by L-lactate dehydrogenase: 120092617.
Pyruvate <=> L-Cysteine. L-Cysteine + H2O <=> Hydrogen sulfide + Pyruvate + Ammonia (R00782, EC 4.4.1.13, 4.4.1.28). Catalysed by cysteine-S-conjugate beta-lyase: CBL; L-cysteine desulfhydrase: 120079983, 120085022.
L-Cystine <=> Thiocysteine. L-Cystine + H2O <=> Pyruvate + Ammonia + Thiocysteine (R02408, EC 4.4.1.13). Catalysed by cysteine-S-conjugate beta-lyase: CBL.
L-Cysteate <=> 3-Sulfopyruvate. L-Cysteate + 2-Oxoglutarate <=> 3-Sulfopyruvate + L-Glutamate (R02433, EC 2.6.1.1). Catalysed by aspartate aminotransferase, chloroplastic: ASP5; aspartate aminotransferase, cytoplasmic: ASP3; aspartate aminotransferase, mitochondrial: 120073366, ASP1.
Pyruvate <=> Mercaptopyruvate. Mercaptopyruvate + Thioredoxin <=> Hydrogen sulfide + Pyruvate + Thioredoxin disulfide (R03105, EC 2.8.1.2). Catalysed by thiosulfate/3-mercaptopyruvate sulfurtransferase: 120070161.
D-Cysteine <=> Pyruvate. D-Cysteine + H2O <=> Hydrogen sulfide + Ammonia + Pyruvate (R01874, EC 4.4.1.15). Catalysed by D-cysteine desulfhydrase: 120082154, D-CDES (120083541).
3-Sulfinylpyruvate <=> 3-Sulfino-L-alanine. 3-Sulfino-L-alanine + 2-Oxoglutarate <=> 3-Sulfinylpyruvate + L-Glutamate (R02619, EC 2.6.1.1). Catalysed by aspartate aminotransferase, chloroplastic: ASP5; aspartate aminotransferase, cytoplasmic: ASP3; aspartate aminotransferase, mitochondrial: 120073366, ASP1.
L-Cysteine + [Enzyme]-cysteine <=> [Enzyme]-S-sulfanylcysteine. [Enzyme]-cysteine + L-Cysteine <=> [Enzyme]-S-sulfanylcysteine + L-Alanine (R07460, EC 2.8.1.7). Catalysed by cysteine desulfurase: NFS1 (120073717).
3-Sulfino-L-alanine <=> Hypotaurine. 3-Sulfino-L-alanine <=> Hypotaurine + CO2 (R02466, EC 4.1.1.15). Catalysed by glutamate decarboxylase: 120067719, 120068594, 120082921, 120092439.
Taurine <=> L-Cysteate. L-Cysteate <=> Taurine + CO2 (R01682, EC 4.1.1.15). Catalysed by glutamate decarboxylase: 120067719, 120068594, 120082921, 120092439.
Hypotaurine <=> Taurine. Hypotaurine + NADPH + H+ + Oxygen <=> Taurine + NADP+ + H2O (R12959, EC 1.8.1.-). Catalysed by dimethylaniline monooxygenase (N-oxide forming) / hypotaurine monooxygenase: 120069252, FMO1 (120071748), 120075158, 120087666, 120087906, 120087930, 120088314, 120088793.
Mercaptopyruvate <=> L-Cysteine. L-Cysteine + 2-Oxoglutarate <=> Mercaptopyruvate + Glutamate (R00896, EC 2.6.1.1). Catalysed by aspartate aminotransferase, chloroplastic: ASP5; aspartate aminotransferase, cytoplasmic: ASP3; aspartate aminotransferase, mitochondrial: 120073366, ASP1.
Phosphoenolpyruvate <=> Pyruvate. Nucleoside triphosphate + Pyruvate <=> NDP + Phosphoenolpyruvate (R02320, EC 2.7.1.40). Catalysed by pyruvate kinase: PKP-ALPHA, 120067512, PKP3, 120073841, 120074493, 120081545, 120088273, 120091829.
Oxaloacetate <=> L-Aspartate. L-Aspartate + H2O + Oxygen <=> Oxaloacetate + Ammonia + Hydrogen peroxide (R00357, EC 1.4.3.16). Catalysed by L-aspartate oxidase: AO.
Glyoxylate <=> Glycolate. Glycolate + NAD+ <=> Glyoxylate + NADH + H+ (R00717, EC 1.1.1.29). Catalysed by glycerate dehydrogenase: 120069744.
2-Oxoglutarate <=> Succinyl-CoA. 2-Oxoglutarate + CoA + NAD+ <=> Succinyl-CoA + CO2 + NADH + H+ (R08549, EC 1.2.1.105). Catalysed by 2-oxoglutarate dehydrogenase E1 component: 120079669, 120081299; dihydrolipoyl dehydrogenase: 120068211, 120068470, 120082158; 2-oxoglutarate dehydrogenase E2 component (dihydrolipoamide succinyltransferase): 120085665.
trans,trans-Farnesyl diphosphate <=> Squalene. 2 trans,trans-Farnesyl diphosphate + NADPH + H+ <=> Squalene + 2 Diphosphate + NADP+ (R06223, EC 2.5.1.21). Catalysed by farnesyl-diphosphate farnesyltransferase: 120088762.
trans,trans-Farnesyl diphosphate <=> Nerolidol. trans,trans-Farnesyl diphosphate + H2O <=> Nerolidol + Diphosphate (R08374, EC 4.2.3.48). Catalysed by (3S,6E)-nerolidol synthase: 120080989, 120082587, 120082664, 120082764, 120083563.
Lanosterol <=> 4,4-Dimethyl-5alpha-cholesta-8,14,24-trien-3beta-ol. Lanosterol + 6 Reduced ferredoxin + 6 H+ + 3 Oxygen <=> 4,4-Dimethyl-5alpha-cholesta-8,14,24-trien-3beta-ol + Formate + 6 Oxidized ferredoxin + 4 H2O (R12323, EC 1.14.15.36). Catalysed by sterol 14alpha-demethylase: CYP51G1.
Zymosterol <=> 5alpha-Cholesta-7,24-dien-3beta-ol (R04804, EC 5.3.3.5). Catalysed by cholestenol Delta-isomerase: HYD1.
Desmosterol <=> Cholesterol. Cholesterol + NADP+ <=> Desmosterol + H+ + NADPH (R01457, EC 1.3.1.72). Catalysed by Delta24-sterol reductase: 120070196, DWF1.
7-Dehydrodesmosterol <=> 7-Dehydrocholesterol. 7-Dehydrodesmosterol + NADPH + H+ <=> 7-Dehydrocholesterol + NADP+ (R07507, EC 1.3.1.72). Catalysed by Delta24-sterol reductase: 120070196, DWF1.
